1262875.0 (lanl/friendlyNets): Fructose and mannose metabolism
Organism: Eggerthella sp. CAG:209
6 reactions and 4 genes.
The model file names no subsystems; reactions are grouped by the subsystem or pathway that their identifiers have in BiGG, VMH, KEGG or MetaCyc, so a group may be only a fragment of its pathway.

1. L-Rhamnose ketol-isomerase (rxn01761_c0), EC 5.3.1.14
   L-Rhamnose <-> L-Rhamnulose  (cytosol)
   Genes: CDB33561.1

2. ATP:L-rhamnulose 1-phosphotransferase (rxn02161_c0), EC 2.7.1.5
   L-Rhamnulose + ATP -> L-Rhamnulose 1-phosphate + ADP + H+  (cytosol)
   Genes: CDB33560.1

3. L-Rhamnulose-1-phosphate lactaldehyde-lyase (rxn01621_c0), EC 4.1.2.19
   L-Rhamnulose 1-phosphate <-> Glycerone-phosphate + L-Lactaldehyde  (cytosol)
   Genes: CDB33562.1

4. L-Rhamnose ketol-isomerase (rxn15337_c0), EC 5.3.1.14
   beta-L-Rhamnose <-> L-Rhamnulose  (cytosol)
   Genes: CDB33561.1

5. L-Rhamnose ketol-isomerase (rxn15338_c0), EC 5.3.1.14
   alpha-L-Rhamnose <-> L-Rhamnulose  (cytosol)
   Genes: CDB33561.1

6. D-Mannose 6-phosphate 1,6-phosphomutase (rxn01329_c0), EC 5.4.2.8
   D-mannose-6-phosphate <-> D-Mannose1-phosphate  (cytosol)
   Genes: CDB33501.1

Genes: CDB33560.1, CDB33561.1, CDB33562.1, CDB33501.1